One subsystem of P1_C1 (Mvgnu/glyclact), a genome-scale metabolic model of an organism or community that the file does not name: 8 reactions and 10 genes.
The model file names no subsystems; reactions are grouped by the subsystem or pathway that their identifiers have in BiGG, VMH, KEGG or MetaCyc, so a group may be only a fragment of its pathway.

reaction | equation | compartment | EC | gene rule | PMID
Glycolaldehyde dehydrogenase | Glycolaldehyde + H2O + NAD+ => Glycolate + 2 H+ + NADH | cytosol | 1.2.1.21 | PJILOCCA_02728 | -
Aminomethyltransferase | 5-Formyltetrahydrofolate + H+ => H2O + 5,10-Methenyltetrahydrofolate | cytosol | 2.1.2.10 | PJILOCCA_03944 | -
Methenyltetrahydrofolate cyclohydrolase | H2O + 5,10-Methenyltetrahydrofolate <=> 10-Formyltetrahydrofolate + H+ | cytosol | 1.5.1.15, 3.5.4.9 | PJILOCCA_01056 | -
Formyltetrahydrofolate deformylase | 10-Formyltetrahydrofolate + H2O => Formate + H+ + 5,6,7,8-Tetrahydrofolate | cytosol | 3.5.1.10 | PJILOCCA_02593 | -
Glycine Cleavage System | Glycine + NAD+ + 5,6,7,8-Tetrahydrofolate => CO2 + 5,10-Methylenetetrahydrofolate + NADH + Ammonium | cytosol | 1.4.4.2, 1.8.1.4, 2.1.2.10 | PJILOCCA_03372 or (PJILOCCA_03372 and PJILOCCA_03934 and PJILOCCA_03935 and PJILOCCA_03936) | -
Methylenetetrahydrofolate dehydrogenase (NADP) | 5,10-Methylenetetrahydrofolate + NADP+ <=> 5,10-Methenyltetrahydrofolate + NADPH | cytosol | 1.5.1.5 | PJILOCCA_01056 | -
Tetrahydrofolate aminomethyltransferase | H2O + 5,10-Methenyltetrahydrofolate => 5-Formyltetrahydrofolate + H+ | cytosol | 2.1.2.10 | PJILOCCA_03816 | -
5,10-methylenetetrahydrofolate reductase (NADH) | 2 H+ + 5,10-Methylenetetrahydrofolate + NADH => 5-Methyltetrahydrofolate + NAD+ | cytosol | 1.5.1.20 | PJILOCCA_04286 | -

Subsystem: Folate Metabolism